Riboflavin metabolism in Listeria monocytogenes serotype 1/2a str. 99-6370
Subsystem of 1196179.3 (emmamglass/PATHGENN), a genome-scale metabolic model of Listeria monocytogenes serotype 1/2a str. 99-6370. It holds 5 reactions and 18 genes.
The model file names no subsystems; reactions are grouped by the subsystem or pathway that their identifiers have in BiGG, VMH, KEGG or MetaCyc, so a group may be only a fragment of its pathway.
Gene identifiers with a prefix, such as nge:Natgr_0733, appear to be sequence matches in KEGG and can belong to other species.

1. 5-amino-6-(5-phosphoribitylamino)uracil phosphatase (rxn31834_c), EC 3.1.3.-, 3.1.3.104
   5-Amino-6--5-phosphoribitylaminouracil + H2O -> 4--1-D-Ribitylamino-5-aminouracil + Phosphate  (cytosol)
   Genes: nge:Natgr_0733 or scoh:BZ166_00935 or lmn:LM5578_2465 or bgy:BGLY_4233 or lwi:UE46_13410 or bacq:DOE78_13135 or grc:GI584_04665 or vhl:BME96_13595 or bse:Bsel_1521 or sarl:SAP2_04010 or erm:EYR00_04730 or bht:DIC78_04025 or sxl:SXYLSMQ121_1801 or bthv:CQJ30_07105

2. GTP 7,8-8,9-dihydrolase (diphosphate-forming) (rxn32287_c), EC 3.5.4.25
   3 H2O + GTP -> 2,5-Diamino-6-(5'-phosphoribosylamino)-4-pyrimidineone + PPi + Formate + 3 H+  (cytosol)
   Genes: arn:CGK93_10245

3. Fmn Hydrolase (rxn38689_c), EC 3.1.3.-, 3.1.3.102, 3.1.3.2
   FMN + H2O -> Riboflavin + Phosphate + H+  (cytosol)
   Genes: nge:Natgr_0733 or sarl:SAP2_04010 or erm:EYR00_04730

4. ATP:riboflavin 5'-phosphotransferase (rxn32424_c), EC 2.7.1.26
   ATP + Riboflavin <-> ADP + FMN  (cytosol)
   Genes: sbr:SY1_23010 or lmn:LM5578_1468 or hmn:HM131_20330

5. ATP:FMN adenylyltransferase (rxn33129_c), EC 2.7.7.2
   ATP + FMN -> FAD + PPi  (cytosol)
   Genes: sbr:SY1_23010 or lmn:LM5578_1468 or hmn:HM131_20330

Genes: nge:Natgr_0733, scoh:BZ166_00935, lmn:LM5578_2465, bgy:BGLY_4233, lwi:UE46_13410, bacq:DOE78_13135, grc:GI584_04665, vhl:BME96_13595, bse:Bsel_1521, sarl:SAP2_04010, erm:EYR00_04730, bht:DIC78_04025, sxl:SXYLSMQ121_1801, bthv:CQJ30_07105, sbr:SY1_23010, lmn:LM5578_1468, hmn:HM131_20330, arn:CGK93_10245